Methylphosphonate Degradation I (SMP0349102, PW354878)

Organism: Escherichia coli O111:H- str. 11128
Category: Metabolite Pathway / Metabolic
Propagated by homology from SMP0002077

Summary
The pathway of methylphosphonate degradation starts with methylphosphonate being degrade by an ATP driven methylphosphonate degradation complex resulting in a alpha-D-ribose-1-methylphosphonate-5-triphosphate. This compound in turn is degraded by a water driven RPnTP hydrolase resulting in the release of a hydrogen ion, a pyrophosphate and a alpha-Dribose-1-methylphosphonate 5-phosphate. The latter compound is then involved with a carbon-phosphorous lyase resulting in the release of a methane and a 5-phospho-alpha-D-ribose 1,2-cyclic phosphate. This compound in turn gets degraded by a water driven 5-phospho-alpha-D-ribosyl 1,2-cyclic phosphate phosphodiesterase resulting in the release of a hydrogen ion and a alpha-D-ribose 1,5-biphosphate.

References
PMID 2155230, PMID 1840580, PMID 7610040, PMID 21341651